One subsystem of Generated by homology with MetaCyc database (JunGeng/Microbiota-D3), a genome-scale metabolic model of Bacteroides caccae: 3 reactions and 2 genes.

1. NADP-dependent methylene tetrahydrofolate dehydrogenase;NADP+-dependent methylenetetrahydrofolate dehydrogenase;NADP-dependent methylenetetrahydrofolate dehydrogenase;5,10-methylenetetrahydrofolate:NADP+ oxidoreductase, EC 1.5.1.5
   (-)CH2H4folate + NADP+ <-> 5-10-METHENYL-THF-GLU-N + NADPH  (system)
   Genes: WP_005681584.1

2. methenyl tetrahydrofolate cyclohydrolase;methenyltetrahydrofolate cyclohydrolase;5,10-methenyltetrahydrofolate 5-hydrolase (decyclizing);5,10-methenyl-tetrahydropteroyl-[gamma-Glu] 5-hydrolase (decyclizing), EC 3.5.4.9
   5-10-METHENYL-THF-GLU-N + H2O <-> FORMYL-THF-GLU-N + H+  (system)
   Genes: WP_005681584.1

3. 10-formyltetrahydrofolate hydrolase;formyltetrahydrofolate deformylase, EC 3.5.1.10
   FORMYL-THF-GLU-N + H2O -> formate + H+ + H4PteGlun  (system)
   Genes: WP_005678104.1

Genes: WP_005678104.1, WP_005681584.1

Subsystem: formaldehyde oxidation VII (THF pathway)